EMBL GEMs Dechlorosoma suillum PS: Exchange and demand reactions
Organism: Dechlorosoma suillum PS
127 reactions.

Boundary reactions, extracellular space, both ways: H2O; H+; 2-Phosphoglycolate; D-Glycerate 2-phosphate; L-Leucine; 3 Hydroxyphenylacetic acid; 3-Methylbutanoic acid; L-alanine-D-glutamate-meso-2,6-diaminoheptanedioate; 3-Phospho-D-glycerate; 4-Hydroxybenzoate; 4-Hydroxy-L-threonine; Chloride; L-alanine-D-glutamate-meso-2,6-diaminoheptanedioate-D-alanine; Acetaldehyde; Acetate; Cis-Aconitate; Phosphate; Ammonium; Adenine; L-Malate; L-Asparagine; L-Cysteine; Cys-Gly; N-Acetyl-D-glucosamine(anhydrous)N-Acetylmuramic acid; D Arabinose; Fe3+; L-Lysine; L-Aspartate; Arsenite; Arsenate; Potassium; Cellobiose; Methanol; Butanesulfonate; Butyrate (n-C4:0); Benzoate; Calcium; 1,5-Diaminopentane; Magnesium; Mn2+; Co2+; Zinc; Succinate; Formate; Cold adapted KDO(2)-lipid (A); Oxalate; CO2; Cytosine; Cu2+; Cu+; O2; L-Glutamate; Decanoate (n-C10:0); Dodecanoate (n-C12:0); Deoxyribose; Phosphoethanolamine KDO(2)-lipid (A); Hexadecanoate (n-C16:0); Hexadecenoate (n-C16:1); Octadecanoate (n-C18:0); Octadecenoate (n-C18:1); Tetradecanoate (n-C14:0); Ethanolamine; Ethanol; H2; Fe2+; Enterochelin; Fe-enterobactin; Formamide; D-Fructose; Fumarate; Sn-Glycero-3-phosphoethanolamine; D-Glucuronate; Glycerol 3-phosphate; Glycerol; 4-Amino-4-deoxy-L-arabinose modified core oligosaccharide lipid A (G. metallireducens, variant 1); Guanine; Hydrogen sulfide; Protoheme; 4-Hydroxyphenylacetate; Hypoxanthine; Hexanoate (n-C6:0); Taurine; Isocitrate; L-Isoleucine; KDO(2)-lipid IV(A); D-Malate; D-Mannose; Melibiose; L-Methionine; Molybdate; Methanesulfonate; Nitrogen; Nitrite; Nitrate; Oxaloacetate; Undecaprenyl diphosphate galactose-rhamnose-mannose-abequose-acetyl; Octanoate (n-C8:0); Orotate; Phenylacetic acid; (R)-Pantothenate; Propionate (n-C3:0); L-Prolinylglycine; Putrescine; Pyruvate; Quinate; Sulfate; L-Valine; Raffinose; Spermidine; Urea; Salmochelin-S4-Fe-III; Salmochelin-S4; Sulfite; Sulfur; Tetrathionate; Toluene; Thiosulfate; Tetradecenoate (n-C14:1); Uracil; Xanthosine.
Boundary reactions, cytosol, leaves the system: 2-Octaprenyl-6-hydroxyphenol; P-Cresol; 4-Hydroxy-benzyl alcohol; 5'-deoxyribose; Bis-molybdopterin guanine dinucleotide; Lipoate (protein bound); Siroheme.